Pathway: Aminoacyl-tRNA biosynthesis - Bacteroides fragilis BOB25
KEGG pathway bfb00970
Organism: Bacteroides fragilis BOB25 (Prokaryotes > Bacteria > Bacteroidota > Bacteroides)
Derived from the reference map by orthology, which does not show that the pathway is active here.
Class: Genetic Information Processing > Translation

Reactions
  L-Tyrosine => L-Tyrosyl-tRNA(Tyr). ATP + L-Tyrosine + tRNA(Tyr) <=> AMP + Diphosphate + L-Tyrosyl-tRNA(Tyr) (R02918, EC 6.1.1.1). Catalysed by tyrosyl-tRNA synthetase: VU15_21600.
  L-Alanine => L-Alanyl-tRNA. ATP + L-Alanine + tRNA(Ala) <=> AMP + Diphosphate + L-Alanyl-tRNA (R03038, EC 6.1.1.7). Catalysed by alanyl-tRNA synthetase: VU15_03180.
  L-Arginine => L-Arginyl-tRNA(Arg). ATP + L-Arginine + tRNA(Arg) <=> AMP + Diphosphate + L-Arginyl-tRNA(Arg) (R03646, EC 6.1.1.19). Catalysed by arginyl-tRNA synthetase: VU15_20480.
  L-Asparagine => L-Asparaginyl-tRNA(Asn). ATP + L-Asparagine + tRNA(Asn) <=> AMP + Diphosphate + L-Asparaginyl-tRNA(Asn) (R03648, EC 6.1.1.22). Catalysed by asparaginyl-tRNA synthetase: VU15_18060.
  L-Cysteine => L-Cysteinyl-tRNA(Cys). ATP + L-Cysteine + tRNA(Cys) <=> AMP + Diphosphate + L-Cysteinyl-tRNA(Cys) (R03650, EC 6.1.1.16). Catalysed by cysteinyl-tRNA synthetase: VU15_00340.
  L-Glutamate => L-Glutamyl-tRNA(Gln). ATP + L-Glutamate + tRNA(Gln) <=> AMP + Diphosphate + L-Glutamyl-tRNA(Gln) (R03651, EC 6.1.1.24). Catalysed by nondiscriminating glutamyl-tRNA synthetase: VU15_19410.
  L-Glutamine => Glutaminyl-tRNA. ATP + L-Glutamine + tRNA(Gln) <=> AMP + Diphosphate + Glutaminyl-tRNA (R03652, EC 6.1.1.18). Catalysed by glutaminyl-tRNA synthetase: VU15_12410.
  Glycine => Glycyl-tRNA(Gly). ATP + Glycine + tRNA(Gly) <=> AMP + Diphosphate + Glycyl-tRNA(Gly) (R03654, EC 6.1.1.14). Catalysed by glycyl-tRNA synthetase: VU15_01335.
  L-Histidine => L-Histidyl-tRNA(His). ATP + L-Histidine + tRNA(His) <=> AMP + Diphosphate + L-Histidyl-tRNA(His) (R03655, EC 6.1.1.21). Catalysed by histidyl-tRNA synthetase: VU15_15250.
  L-Isoleucine => L-Isoleucyl-tRNA(Ile). ATP + L-Isoleucine + tRNA(Ile) <=> AMP + Diphosphate + L-Isoleucyl-tRNA(Ile) (R03656, EC 6.1.1.5). Catalysed by isoleucyl-tRNA synthetase: VU15_09870.
  L-Leucine => L-Leucyl-tRNA. ATP + L-Leucine + tRNA(Leu) <=> AMP + Diphosphate + L-Leucyl-tRNA (R03657, EC 6.1.1.4). Catalysed by leucyl-tRNA synthetase: VU15_21285.
  L-Lysine => L-Lysyl-tRNA. ATP + L-Lysine + tRNA(Lys) <=> AMP + Diphosphate + L-Lysyl-tRNA (R03658, EC 6.1.1.6). Catalysed by lysyl-tRNA synthetase, class II: VU15_17090.
  L-Methionine => L-Methionyl-tRNA. ATP + L-Methionine + tRNA(Met) <=> AMP + Diphosphate + L-Methionyl-tRNA (R03659, EC 6.1.1.10). Catalysed by methionyl-tRNA synthetase: VU15_20875.
  L-Methionyl-tRNA + 10-Formyltetrahydrofolate <=> Tetrahydrofolate + N-Formylmethionyl-tRNA (R03940, EC 2.1.2.9). Catalysed by methionyl-tRNA formyltransferase: VU15_17455.
  L-Phenylalanine => L-Phenylalanyl-tRNA(Phe). ATP + L-Phenylalanine + tRNA(Phe) <=> AMP + Diphosphate + L-Phenylalanyl-tRNA(Phe) (R03660, EC 6.1.1.20). Catalysed by phenylalanyl-tRNA synthetase alpha chain: VU15_14245; phenylalanyl-tRNA synthetase beta chain: VU15_11460.
  L-Proline => L-Prolyl-tRNA(Pro). ATP + L-Proline + tRNA(Pro) <=> AMP + Diphosphate + L-Prolyl-tRNA(Pro) (R03661, EC 6.1.1.15). Catalysed by prolyl-tRNA synthetase: VU15_10760.
  L-Serine => L-Seryl-tRNA(Ser). ATP + L-Serine + tRNA(Ser) <=> AMP + Diphosphate + L-Seryl-tRNA(Ser) (R03662, EC 6.1.1.11). Catalysed by seryl-tRNA synthetase: VU15_04325.
  L-Threonine => L-Threonyl-tRNA(Thr). ATP + L-Threonine + tRNA(Thr) <=> AMP + Diphosphate + L-Threonyl-tRNA(Thr) (R03663, EC 6.1.1.3). Catalysed by threonyl-tRNA synthetase: VU15_07145.
  L-Tryptophan => L-Tryptophanyl-tRNA(Trp). ATP + L-Tryptophan + tRNA(Trp) <=> AMP + Diphosphate + L-Tryptophanyl-tRNA(Trp) (R03664, EC 6.1.1.2). Catalysed by tryptophanyl-tRNA synthetase: VU15_18165.
  L-Valine => L-Valyl-tRNA(Val). ATP + L-Valine + tRNA(Val) <=> AMP + Diphosphate + L-Valyl-tRNA(Val) (R03665, EC 6.1.1.9). Catalysed by valyl-tRNA synthetase: VU15_04505.
  L-Aspartate => L-Aspartyl-tRNA(Asp). tRNA(Asp) + L-Aspartate + ATP <=> L-Aspartyl-tRNA(Asp) + Diphosphate + AMP (R05577, EC 6.1.1.12). Catalysed by aspartyl-tRNA synthetase: VU15_10485.
  L-Glutamate => L-Glutamyl-tRNA(Glu). tRNA(Glu) + L-Glutamate + ATP <=> L-Glutamyl-tRNA(Glu) + Diphosphate + AMP (R05578, EC 6.1.1.24). Catalysed by nondiscriminating glutamyl-tRNA synthetase: VU15_19410.
  L-Serine => L-Seryl-tRNA(Sec). ATP + L-Serine + tRNA(Sec) <=> AMP + Diphosphate + L-Seryl-tRNA(Sec) (R08218, EC 6.1.1.11). Catalysed by seryl-tRNA synthetase: VU15_04325.

Other genes on the map
  VU15_12295: tRNA-Ala [K14218]
  VU15_14235: tRNA-Ala [K14218]
  VU15_15415: tRNA-Ala [K14218]
  VU15_17820: tRNA-Ala [K14218]
  VU15_18770: tRNA-Ala [K14218]
  VU15_19010: tRNA-Ala [K14218]
  VU15_20990: tRNA-Ala [K14218]
  VU15_09705: tRNA-Arg [K14219]
  VU15_10620: tRNA-Arg [K14219]
  VU15_10625: tRNA-Arg [K14219]
  VU15_10630: tRNA-Arg [K14219]
  VU15_17115: tRNA-Arg [K14219]
  VU15_20615: tRNA-Arg [K14219]
  VU15_20260: tRNA-Asn [K14220]
  VU15_20265: tRNA-Asn [K14220]
  VU15_08920: tRNA-Asp [K14221]
  VU15_12975: tRNA-Asp [K14221]
  VU15_12980: tRNA-Asp [K14221]
  VU15_05910: tRNA-Cys [K14222]
  VU15_03250: tRNA-Gln [K14223]
  VU15_21610: tRNA-Gln [K14223]
  VU15_00830: tRNA-Glu [K14224]
  VU15_07720: tRNA-Glu [K14224]
  VU15_01800: tRNA-Gly [K14225]
  VU15_04065: tRNA-Gly [K14225]
  VU15_10775: tRNA-Gly [K14225]
  VU15_10960: tRNA-Gly [K14225]
  VU15_10970: tRNA-Gly [K14225]
  VU15_10985: tRNA-Gly [K14225]
  VU15_19365: tRNA-Gly [K14225]
  VU15_13790: tRNA-His [K14226]
  VU15_15420: tRNA-Ile [K14227]
  VU15_17825: tRNA-Ile [K14227]
  VU15_18775: tRNA-Ile [K14227]
  VU15_19015: tRNA-Ile [K14227]
  VU15_20995: tRNA-Ile [K14227]
  VU15_01305: tRNA-Leu [K14228]
  VU15_01805: tRNA-Leu [K14228]
  VU15_10965: tRNA-Leu [K14228]
  VU15_10975: tRNA-Leu [K14228]
  VU15_10980: tRNA-Leu [K14228]
  VU15_20015: tRNA-Leu [K14228]
  VU15_02575: tRNA-Lys [K14229]
  VU15_08585: tRNA-Lys [K14229]
  VU15_09925: tRNA-Lys [K14229]
  VU15_09940: tRNA-Lys [K14229]
  VU15_02130: tRNA-Met [K14230]
  VU15_18920: tRNA-Met [K14230]
  VU15_20950: tRNA-Met [K14230]
  VU15_01865: tRNA-Phe [K14231]
  VU15_15465: tRNA-Phe [K14231]
  VU15_01860: tRNA-Pro [K14232]
  VU15_03085: tRNA-Pro [K14232]
  VU15_10395: tRNA-Pro [K14232]
  VU15_05485: tRNA-Ser [K14233]
  VU15_05785: tRNA-Ser [K14233]
  VU15_07715: tRNA-Ser [K14233]
  VU15_16755: tRNA-Ser [K14233]
  VU15_05175: tRNA-Thr [K14234]
  VU15_06040: tRNA-Thr [K14234]
  VU15_07205: tRNA-Thr [K14234]
  VU15_19360: tRNA-Thr [K14234]
  VU15_19375: tRNA-Thr [K14234]
  VU15_16055: tRNA-Trp [K14235]
  VU15_19350: tRNA-Trp [K14235]
  VU15_04070: tRNA-Tyr [K14236]
  VU15_19370: tRNA-Tyr [K14236]
  VU15_18080: tRNA-Val [K14237]
  VU15_18085: tRNA-Val [K14237]
  VU15_18090: tRNA-Val [K14237]
